TCA cycle I (prokaryotic) in Bacteroides ovatus
Subsystem of Generated by homology with MetaCyc database (JunGeng/Microbiota-D3), a genome-scale metabolic model of Bacteroides ovatus. It holds 5 reactions and 6 genes.

1. fumarase;fumarate hydratase;fumarase C;fumarase A;fumarase B (FUMHYDR-RXN), EC 4.2.1.2
   (S)-malate ⇌ fumarate + H2O  (system)
   Genes: Bovatus_RS11315 [WP_004299191.1]
   Rhea 12463; KEGG R01082

2. succinyl-CoA synthetase (ADP-forming);succinate-CoA ligase;Succinyl-CoA ligase;succinyl-CoA ligase (SUCCCOASYN-RXN), EC 6.2.1.5
   ATP + CoA + succinate ⇌ ADP + phosphate + succinyl-CoA  (system)
   Genes: sucD [WP_004295868.1] or sucC [WP_004295869.1]
   Rhea 17664; KEGG R00405

3. malate dehydrogenase;malate dehydrogenase (NAD-linked);malate dehydrogenase (NAD) (MALATE-DEH-RXN), EC 1.1.1.37
   (S)-malate + NAD+ ⇌ NADH + oxaloacetate + H+  (system)
   Genes: mdh [WP_004297234.1]
   Rhea 21435; KEGG R00342

4. citrate synthase (CITSYN-RXN), EC 2.3.3.16, 2.3.3.1
   acetyl-CoA + oxaloacetate + H2O → citrate + CoA + H+  (system)
   Genes: Bovatus_RS10305 [WP_004299485.1]
   Rhea 16846; KEGG R00351

5. citrate hydro-lyase;citrate dehydratase;citrate hydro-lyase (cis-aconitate-forming);aconitase;aconitate hydratase;Cytoplasmic aconitate hydratase (ACONITATEDEHYDR-RXN)
   citrate ⇌ cis-aconitate + H2O  (system)
   Genes: Bovatus_RS10315 [WP_004299483.1]
   Rhea 10231; KEGG R01325